One subsystem of AGORA2 Bifidobacterium dentium ATCC 27679, a genome-scale metabolic model of Bifidobacterium dentium ATCC 27679, version 2.01: 4 reactions and 4 genes.

reaction | equation | compartment | EC | gene rule | PMID
Ferroxidase | 4 Fe2+ + 4 H+ + O2 → 4 Fe3+ + 2 H2O | cytosol | 1.16.3.1 | HMPREF0168_RS09255 | -
GTP diphosphokinase | ATP + GTP → AMP + Guanosine 3-diphosphate 5-triphosphate + H+ | cytosol | 2.7.6.5 | HMPREF0168_RS02250 or HMPREF0168_RS02090 | -
Riboflavin Kinase | ATP + Riboflavin → ADP + FMN + H+ | cytosol | 2.7.1.26 | 871562.3.241_17_19.peg | -
FMN Adenylyltransferase | ATP + FMN + H+ → FAD + Diphosphate | cytosol | 2.7.7.2 | 871562.3.241_17_19.peg | -

Genes: HMPREF0168_RS09255, 871562.3.241_17_19.peg, HMPREF0168_RS02250, HMPREF0168_RS02090

Subsystem: Vitamin B2 metabolism